Cardiolipin Biosynthesis CL(14:0/16:1(11Z)/16:1(9Z)/16:1(11Z)) (PW009077)

Organism: Saccharomyces cerevisiae S288C
Source: YMDB

Reactions of these enzymes among the pathway's metabolites:
1. PA(14:0/16:1(11Z)) + Hydrogen Ion + Cytidine triphosphate => Pyrophosphate + CDP-DG(14:0/16:1(11Z)); enzyme: Phosphatidate cytidylyltransferase (CDS1), Phosphatidate cytidylyltransferase, mitochondrial (TAM41)
2. CDP-DG(14:0/16:1(11Z)) + Glycerol 3-phosphate => PGP(14:0/16:1(11Z)) + Hydrogen Ion + Cytidine monophosphate; enzyme: CDP-diacylglycerol--glycerol-3-phosphate 3-phosphatidyltransferase (PGS1)
3. PGP(14:0/16:1(11Z)) + Water => Phosphate + PG(14:0/16:1(11Z)); enzyme: Phosphatidylglycerophosphatase GEP4, mitochondrial (GEP4)
4. PG(14:0/16:1(11Z)) + CDP-DG(16:1(9Z)/16:1(11Z)) => Cytidine monophosphate + Hydrogen Ion + CL(14:0/16:1(11Z)/16:1(9Z)/16:1(11Z)); enzyme: Cardiolipin synthase (CRD1)
5. CL(14:0/16:1(11Z)/16:1(9Z)/16:1(11Z)) => 1-MLCL(0:0/16:0/16:0/16:0); enzyme: Cld1p (N1P9W4)
6. 2-MLCL(16:0/16:0/16:0/0:0) => CL(14:0/16:1(11Z)/16:1(9Z)/16:1(11Z)); enzyme: Taz1p (N1NWI7)

Proteins:
Probable 1-acyl-sn-glycerol-3-phosphate acyltransferase (SLC1, YDL052C, P33333); Glycerol-3-phosphate O-acyltransferase 1 (GPT1, YBL011W, P32784); Glycerol-3-phosphate O-acyltransferase 2 (GPT2, YKR067W, P36148); Lysophospholipid acyltransferase (ALE1, YOR175C, Q08548); CDP-diacylglycerol--glycerol-3-phosphate 3-phosphatidyltransferase (PGS1, YCL004W, P25578); Phosphatidate cytidylyltransferase (CDS1, YBR029C, P38221); Cardiolipin synthase (CRD1, YDL142C, Q07560); Lipase 5 (TGL5, YOR081C, Q12043); Lipase 4 (TGL4, YKR089C, P36165); Phosphatidylglycerophosphatase GEP4, mitochondrial (GEP4, YHR100C, P38812); Taz1p (N1NWI7); Cld1p (N1P9W4); Mitochondrial distribution and morphology protein 35 (MDM35, YKL053C-A, O60200); Mitochondrial distribution and morphology protein 10 (MDM10, YAL010C, P18409); Maintenance of mitochondrial morphology protein 1 (MMM1, YLL006W, P41800); Mitochondrial distribution and morphology protein 34 (MDM34, YGL219C, P53083); Phosphatidate cytidylyltransferase, mitochondrial (TAM41, YGR046W, P53230); Protein UPS1, mitochondrial (UPS1, YLR193C, Q05776); Lysophosphatidic acid:oleoyl-CoA acyltransferase 1 (LOA1, YPR139C, Q06508); Mitochondrial distribution and morphology protein 12 (MDM12, YOL009C, Q92328)

Metabolites:
Coenzyme A; Glycerol 3-phosphate; Pyrophosphate; LPA(16:0/0:0); Cytidine triphosphate; Palmityl-CoA; Dihydroxyacetone phosphate; Cytidine monophosphate; NADPH; NADP; hexadec-2-enoyl-CoA; palmitoyl-CoA; hydron; water; phosphate; PA(16:0/16:1(9Z)); CL(14:0/16:1(11Z)/16:1(9Z)/16:1(11Z)); 1-MLCL(0:0/16:0/16:0/16:0); 2-MLCL(16:0/16:0/16:0/0:0); CDP-DG(14:0/16:1(11Z)); CDP-DG(16:1(9Z)/16:1(11Z)); PA(14:0/16:1(11Z)); PGP(14:0/16:1(11Z)); PG(14:0/16:1(11Z)); Glycerone phosphate